Methane metabolism in Leptolyngbya sp. PCC 7376
Subsystem of Path2Models BMID000000142119, a genome-scale metabolic model of Leptolyngbya sp. PCC 7376. It holds 19 reactions and 30 genes.
The model assigns no subsystems; reactions are grouped by the KEGG pathway of their KEGG reaction, so a group may be only a fragment of its pathway. Arrows are two-way because the pipeline did not curate directions.

1. D-fructose-1,6-bisphosphate D-glyceraldehyde-3-phosphate-lyase (glycerone-phosphate-forming), EC 4.1.2.13
   D-fructofuranose 1,6-bisphosphate(4-) ⇌ D-glyceraldehyde 3-phosphate + glycerone phosphate  (intracellular)
   Genes: Lepto7376_2336 or Lepto7376_4284
   KEGG R01068, R01070

2. ATP:D-fructose-6-phosphate 1-phosphotransferase, EC 2.7.1.11
   H(+) + D-fructofuranose 1,6-bisphosphate(4-) + ADP ⇌ ATP + beta-D-fructofuranose 6-phosphate(2-)  (intracellular)
   Genes: Lepto7376_2410 or Lepto7376_0765 or Lepto7376_4277
   KEGG R00756, R04779

3. D-Fructose-1,6-bisphosphate 1-phosphohydrolase, EC 3.1.3.11
   H2O + D-fructofuranose 1,6-bisphosphate(4-) ⇌ beta-D-fructofuranose 6-phosphate(2-) + phosphate  (intracellular)
   Genes: Lepto7376_0765 or Lepto7376_4277 or Lepto7376_2410
   KEGG R00762, R04780

4. Acetate:CoA ligase (AMP-forming), EC 6.2.1.1
   diphosphate(3-) + AMP + acetyl-CoA(4-) ⇌ CoA + acetate + ATP  (intracellular)
   Genes: Lepto7376_1341
   KEGG R00235

5. (S)-malate:NAD+ oxidoreductase, EC 1.1.1.299, 1.1.1.37, 1.1.1.38
   H(+) + NADH(2-) + oxaloacetate ⇌ NAD(+) + (S)-malate  (intracellular)
   Genes: Lepto7376_2148
   KEGG R00342

6. 3-Phospho-D-glycerate:NAD+ 2-oxidoreductase, EC 1.1.1.95
   H(+) + NADH(2-) + 3-phospho-hydroxypyruvate ⇌ 3-phospho-D-glycerate + NAD(+)  (intracellular)
   Genes: Lepto7376_3646
   KEGG R01513

7. 2-Phospho-D-glycerate 2,3-phosphomutase, EC 5.4.2.1, 5.4.2.4
   3-phospho-D-glycerate ⇌ 2-phospho-D-glycerate  (intracellular)
   Genes: Lepto7376_0804 or Lepto7376_1737
   KEGG R01518

8. 2-phospho-D-glycerate hydro-lyase (phosphoenolpyruvate-forming), EC 4.2.1.11
   H2O + phosphoenolpyruvate ⇌ 2-phospho-D-glycerate  (intracellular)
   Genes: Lepto7376_1103
   KEGG R00658

9. S-(hydroxymethyl)glutathione dehydrogenase, EC 1.-.-.-, 1.1.1.284
   H(+) + NADH(2-) + S-formylglutathionate(1-) ⇌ S-(hydroxymethyl)glutathione(1-) + NAD(+)  (intracellular)
   Genes: Lepto7376_1904
   KEGG R06983

10. phosphate:oxaloacetate carboxy-lyase (adding phosphate;phosphoenolpyruvate-forming), EC 4.1.1.31
   H(+) + oxaloacetate + phosphate ⇌ CO(2) + H2O + phosphoenolpyruvate  (intracellular)
   Genes: Lepto7376_3252
   KEGG R00345

11. pyruvate:ferredoxin 2-oxidoreductase (CoA-acetylating), EC 1.2.7.-, 1.2.7.1
   H(+) + CO(2) + reduced ferredoxin + acetyl-CoA(4-) ⇌ CoA + oxidized ferredoxin + pyruvate  (intracellular)
   Genes: Lepto7376_0364 or Lepto7376_1509 or Lepto7376_2191 or Lepto7376_3154 or Lepto7376_3323
   KEGG R01196

12. ATP:pyruvate,water phosphotransferase, EC 2.7.9.2
   H2O + pyruvate + ATP ⇌ 2 H(+) + AMP + phosphoenolpyruvate + phosphate  (intracellular)
   Genes: Lepto7376_0918 or Lepto7376_2129 or Lepto7376_2278 or Lepto7376_1233
   KEGG R00199

13. S-Formylglutathione hydrolase, EC 3.1.2.12
   H2O + S-formylglutathionate(1-) ⇌ H(+) + formate + glutathione  (intracellular)
   Genes: Lepto7376_1903
   KEGG R00527

14. Coenzyme B:coenzyme M:methanophenazine oxidoreductase, EC 1.8.98.1
   methanophenazine + coenzyme M + Coenzyme B ⇌ CoM-S-S-CoB(4-) + dihydromethanophenazine  (intracellular)
   Genes: Lepto7376_2604
   KEGG R04540

15. (R)-2-phospho-3-sulfolactate phosphohydrolase, EC 3.1.3.71
   (2R)-2-O-phosphonato-3-sulfonatolactate(4-) + H2O ⇌ (R)-3-sulfolactate + phosphate  (intracellular)
   Genes: Lepto7376_1806
   KEGG R05789

16. 4-hydroxyphenylpyruvate:5-amino-6-(D-ribitylamino)uracil 4-hydroxybenzyltransferase, EC 2.5.1.77
   3 H(+) + NH4(+) + 7,8-didemethyl-8-hydroxy-5-deazariboflavin + oxalate(2-) + 2 5'-deoxyadenosine + 2 L-methionine zwitterion ⇌ H(+) + 3-(4-hydroxyphenyl)pyruvate + 2 S-adenosyl-L-methionine + H2O + 5-amino-6-(D-ribitylamino)uracil  (intracellular)
   Genes: Lepto7376_2105 or Lepto7376_3249
   KEGG R09396

17. L-Serine:glyoxylate aminotransferase, EC 2.6.1.45
   L-serine + glyoxylate ⇌ glycine + 3-hydroxypyruvate  (intracellular)
   Genes: Lepto7376_1947 or Lepto7376_3353
   KEGG R00588

18. 5,10-Methylenetetrahydrofolate:glycine hydroxymethyltransferase, EC 2.1.2.1
   (6R)-5,10-methylenetetrahydrofolate + H2O + glycine ⇌ L-serine + (6S)-5,6,7,8-tetrahydrofolate  (intracellular)
   Genes: Lepto7376_3353 or Lepto7376_3520
   KEGG R00945

19. 5,10-methylenetetrahydromethanopterin:glycine hydroxymethyltransferase, EC 2.1.2.-, 2.1.2.1
   H2O + glycine + 5,10-methylenetetrahydromethanopterin(3-) ⇌ L-serine + 5,6,7,8-tetrahydromethanopterin(3-)  (intracellular)
   Genes: Lepto7376_3353
   KEGG R09099